output_orthofinder_from_LF82 (PaulineGHG/aucomana): C4 photosynthetic carbon assimilation cycle, NAD-ME type
Organism: an organism or community that the file does not name
5 reactions and 4 genes.

1. Aspartate aminotransferase (ASPAMINOTRANS-RXN)
   L-aspartate + 2-oxoglutarate ⇌ oxaloacetate + L-glutamate  (cytosol)
   Genes: EC042_1019

2. Aspartate aminotransferase (RXN-13697)
   2-oxoglutarate + L-aspartate ⇌ oxaloacetate + L-glutamate  (cytosol)
   Genes: EC042_1019

3. Malate dehydrogenase (MALATE-DEH-RXN)
   (S)-malate + NAD+ ⇌ oxaloacetate + NADH + H+  (cytosol)
   Genes: EC042_3521

4. Phosphoenolpyruvate carboxylase (PEPCARBOX-RXN)
   phosphoenolpyruvate + hydrogencarbonate → phosphate + oxaloacetate  (cytosol)
   Genes: EC042_4331

5. Carbonic anhydrase 2 (RXN0-5224)
   hydrogencarbonate + H+ ⇌ CO2 + H2O  (cytosol)
   Genes: EC042_0125